Tepidimicrobiaceae_MAG_02_testmultiplegenomes (TheMEMOLab/SalmonMicrobialGenomeAtlas_SMGA), a genome-scale metabolic model of an organism or community that the file does not name: subsystems with one or two reactions
The model file names no subsystems; reactions are grouped by the subsystem or pathway that their identifiers have in BiGG, VMH, KEGG or MetaCyc, so a group may be only a fragment of its pathway.

(aminomethyl)phosphonate degradation
1. diphosphate phosphohydrolase, EC 3.6.1.1
   H2O + Diphosphate -> H+ + 2 Phosphate  (cytosol)
   Genes: unknown gene

iron reduction and absorption
1. Fe2 plus NAD plus oxidoreductase, EC 1.16.1.7
   H+ + NAD+ + 2 Fe2+ <-> NADH + 2 Iron (Fe3+)  (cytosol)
   Genes: unknown gene

Riboflavin metabolism
1. ATP riboflavin 5 phosphotransferase, EC 2.7.1.26
   ATP + Riboflavin <-> H+ + ADP + FMN  (cytosol)
   Genes: Tepidimicrobiaceae_MAG_02__testmultiplegenomes.RAST.CDS.2067
2. ATP FMN adenylyltransferase, EC 2.7.7.2
   ATP + FMN -> Diphosphate + FAD  (cytosol)
   Genes: Tepidimicrobiaceae_MAG_02__testmultiplegenomes.RAST.CDS.2067

Vitamin B6 metabolism
1. pyridoxal 5 phosphate phosphohydrolase, EC 3.1.3.74
   H2O + Pyridoxal 5'-phosphate -> Phosphate + Pyridoxal  (cytosol)
   Genes: Tepidimicrobiaceae_MAG_02__testmultiplegenomes.RAST.CDS.970
2. ATP pyridoxal 5 phosphotransferase, EC 2.7.1.35
   ATP + Pyridoxal -> H+ + ADP + Pyridoxal 5'-phosphate  (cytosol)
   Genes: unknown gene

Pyruvate metabolism
1. oxaloacetate carboxy lyase pyruvate forming, EC 1.1.1.38, 1.1.1.40, 4.1.1.112
   H+ + Oxaloacetate -> CO2 + Pyruvate  (cytosol)
   Genes: Tepidimicrobiaceae_MAG_02__testmultiplegenomes.RAST.CDS.1302
2. ATP pyruvate water phosphotransferase, EC 2.7.9.2
   ATP + H2O + Pyruvate -> 3 H+ + Phosphate + AMP + Phosphoenolpyruvate  (cytosol)
   Genes: Tepidimicrobiaceae_MAG_02__testmultiplegenomes.RAST.CDS.1887

pyruvate fermentation to acetate and lactate I
1. pyruvate NAD plus 2 oxidoreductase CoA acetylating, EC 1.2.1.-, 1.2.1.M10, 1.2.4.1
   NAD+ + CoA + Pyruvate -> NADH + CO2 + Acetyl-CoA  (cytosol)
   Genes: Tepidimicrobiaceae_MAG_02__testmultiplegenomes.RAST.CDS.1866

superoxide radicals degradation
1. superoxide superoxide oxidoreductase, EC 1.15.1.1
   Hydrogen peroxide + O2 -> 2 H+ + 2 Superoxide anion  (cytosol)
   Genes: Tepidimicrobiaceae_MAG_02__testmultiplegenomes.RAST.CDS.1898

Pentose and glucuronate interconversions
1. UTP alpha D glucose 1 phosphate uridylyltransferase, EC 2.7.7.9
   UTP + D-Glucose 1-phosphate -> Diphosphate + UDPglucose  (cytosol)
   Genes: Tepidimicrobiaceae_MAG_02__testmultiplegenomes.RAST.CDS.2678 or Tepidimicrobiaceae_MAG_02__testmultiplegenomes.RAST.CDS.1289
2. L Arabitol NADP plus 1 oxidoreductase, EC 1.1.1.21
   NADP+ + L Arabinitol <-> H+ + NADPH + L-Arabinose  (cytosol)
   Genes: Tepidimicrobiaceae_MAG_02__testmultiplegenomes.RAST.CDS.135

Taurine and hypotaurine metabolism
1. ATP acetate phosphotransferase, EC 2.7.2.1, 2.7.2.15
   ATP + Acetate <-> ADP + Acetyl phosphate  (cytosol)
   Genes: Tepidimicrobiaceae_MAG_02__testmultiplegenomes.RAST.CDS.2804

Citrate cycle (TCA cycle)
1. Pyruvate carbon dioxide ligase ADP forming, EC 6.4.1.1
   ATP + Pyruvate + Bicarbonate <-> H+ + ADP + Phosphate + Oxaloacetate  (cytosol)
   Genes: Tepidimicrobiaceae_MAG_02__testmultiplegenomes.RAST.CDS.2116
2. 2 oxoglutarate ferredoxin oxidoreductase decarboxylating, EC 1.2.7.3
   2-Oxoglutarate + CoA + 2 Oxidized ferredoxin -> H+ + CO2 + Succinyl-CoA + 2 Reduced ferredoxin  (cytosol)
   Genes: (Tepidimicrobiaceae_MAG_02__testmultiplegenomes.RAST.CDS.2112 or Tepidimicrobiaceae_MAG_02__testmultiplegenomes.RAST.CDS.845 or Tepidimicrobiaceae_MAG_02__testmultiplegenomes.RAST.CDS.2026 or Tepidimicrobiaceae_MAG_02__testmultiplegenomes.RAST.CDS.17) or (Tepidimicrobiaceae_MAG_02__testmultiplegenomes.RAST.CDS.2114 or Tepidimicrobiaceae_MAG_02__testmultiplegenomes.RAST.CDS.847 or Tepidimicrobiaceae_MAG_02__testmultiplegenomes.RAST.CDS.2026 or Tepidimicrobiaceae_MAG_02__testmultiplegenomes.RAST.CDS.17) or (Tepidimicrobiaceae_MAG_02__testmultiplegenomes.RAST.CDS.848 or Tepidimicrobiaceae_MAG_02__testmultiplegenomes.RAST.CDS.2115) or (Tepidimicrobiaceae_MAG_02__testmultiplegenomes.RAST.CDS.846 or Tepidimicrobiaceae_MAG_02__testmultiplegenomes.RAST.CDS.1325 or Tepidimicrobiaceae_MAG_02__testmultiplegenomes.RAST.CDS.2113)

D-Alanine metabolism
1. alanine racemase, EC 5.1.1.1
   L-Alanine <-> D-Alanine  (cytosol)
   Genes: Tepidimicrobiaceae_MAG_02__testmultiplegenomes.RAST.CDS.1263 or Tepidimicrobiaceae_MAG_02__testmultiplegenomes.RAST.CDS.552
2. D alanine D alanine ligase ADP forming, EC 6.3.2.4
   ATP + 2 D-Alanine -> H+ + ADP + Phosphate + D-Alanyl-D-alanine  (cytosol)
   Genes: Tepidimicrobiaceae_MAG_02__testmultiplegenomes.RAST.CDS.1706 or Tepidimicrobiaceae_MAG_02__testmultiplegenomes.RAST.CDS.1321

Glutathione metabolism
1. glutathione gamma glutamylaminopeptidase, EC 2.3.2.2, 3.4.19.13
   H2O + Reduced glutathione <-> L-Glutamate + Cys Gly  (cytosol)
   Genes: Tepidimicrobiaceae_MAG_02__testmultiplegenomes.RAST.CDS.2609
2. L cysteinylglycine dipeptidase, EC 3.4.11.1, 3.4.11.2, 3.4.11.23
   H2O + Cys Gly <-> Glycine + L-Cysteine  (cytosol)
   Genes: Tepidimicrobiaceae_MAG_02__testmultiplegenomes.RAST.CDS.914 or Tepidimicrobiaceae_MAG_02__testmultiplegenomes.RAST.CDS.1082 or (Tepidimicrobiaceae_MAG_02__testmultiplegenomes.RAST.CDS.365 or Tepidimicrobiaceae_MAG_02__testmultiplegenomes.RAST.CDS.1816 or Tepidimicrobiaceae_MAG_02__testmultiplegenomes.RAST.CDS.105 or Tepidimicrobiaceae_MAG_02__testmultiplegenomes.RAST.CDS.1817) or Tepidimicrobiaceae_MAG_02__testmultiplegenomes.RAST.CDS.1082

Phenylalanine metabolism
1. L Phenylalanine 2 oxoglutarate aminotransferase, EC 2.6.1.1, 2.6.1.5, 2.6.1.57
   2-Oxoglutarate + L-Phenylalanine <-> L-Glutamate + Phenylpyruvate  (cytosol)
   Genes: (Tepidimicrobiaceae_MAG_02__testmultiplegenomes.RAST.CDS.1678 and Tepidimicrobiaceae_MAG_02__testmultiplegenomes.RAST.CDS.1678) or (Tepidimicrobiaceae_MAG_02__testmultiplegenomes.RAST.CDS.2739 or Tepidimicrobiaceae_MAG_02__testmultiplegenomes.RAST.CDS.2089 or Tepidimicrobiaceae_MAG_02__testmultiplegenomes.RAST.CDS.39)
2. 2 phenylacetamide amidohydrolase, EC 3.5.1.4
   H2O + H+ + 2 Phenylacetamide <-> Ammonium + Phenylacetic acid  (cytosol)
   Genes: Tepidimicrobiaceae_MAG_02__testmultiplegenomes.RAST.CDS.1134

Glycerophospholipid metabolism
1. sn Glycerol 3 phosphate NAD plus 2 oxidoreductase, EC 1.1.1.8, 1.1.1.94
   NAD+ + Glycerol 3-phosphate <-> H+ + NADH + Dihydroxyacetone phosphate  (cytosol)
   Genes: Tepidimicrobiaceae_MAG_02__testmultiplegenomes.RAST.CDS.2488
2. sn Glycerol 3 phosphate NADP plus 2 oxidoreductase, EC 1.1.1.94
   NADP+ + Glycerol 3-phosphate <-> H+ + NADPH + Dihydroxyacetone phosphate  (cytosol)
   Genes: Tepidimicrobiaceae_MAG_02__testmultiplegenomes.RAST.CDS.2488

glycerol degradation V
1. Phosphoenolpyruvate glycerone phosphotransferase, EC 2.7.1.121
   Phosphoenolpyruvate + Dihydroxyacetone <-> Pyruvate + Dihydroxyacetone phosphate  (cytosol)
   Genes: Tepidimicrobiaceae_MAG_02__testmultiplegenomes.RAST.CDS.856

Glycerolipid metabolism
1. glycerol NAD plus 2 oxidoreductase, EC 1.1.1.6
   NAD+ + Glycerol <-> H+ + NADH + Dihydroxyacetone  (cytosol)
   Genes: Tepidimicrobiaceae_MAG_02__testmultiplegenomes.RAST.CDS.44

Carbon fixation in photosynthetic organisms
1. D Fructose 6 phosphate D glyceraldehyde 3 phosphate glycolaldehyde transferase, EC 2.2.1.1
   D-Fructose 6-phosphate + Glyceraldehyde 3-phosphate <-> D-Erythrose 4-phosphate + D-Xylulose 5-phosphate  (cytosol)
   Genes: Tepidimicrobiaceae_MAG_02__testmultiplegenomes.RAST.CDS.1250 or Tepidimicrobiaceae_MAG_02__testmultiplegenomes.RAST.CDS.1251
2. Sedoheptulose 1 7 bisphosphate D glyceraldehyde 3 phosphate lyase, EC 4.1.2.-, 4.1.2.13
   Sedoheptulose 1,7-bisphosphate <-> Dihydroxyacetone phosphate + D-Erythrose 4-phosphate  (cytosol)
   Genes: Tepidimicrobiaceae_MAG_02__testmultiplegenomes.RAST.CDS.554

Biotin metabolism
1. biotin CoA ligase AMP forming, EC 6.2.1.11, 6.3.4.10, 6.3.4.11
   ATP + Biotin -> Diphosphate + Biotinyl 5 AMP  (cytosol)
   Genes: Tepidimicrobiaceae_MAG_02__testmultiplegenomes.RAST.CDS.53 or Tepidimicrobiaceae_MAG_02__testmultiplegenomes.RAST.CDS.256
2. Biotinyl 5 AMP apo carboxylase ligase AMP forming, EC 6.3.4.10, 6.3.4.11, 6.3.4.15
   Biotinyl 5 AMP + Apocarboxylase (Lys residue) <-> H+ + AMP + Holocarboxylase (biotin covalent bound to Lys residue of apoC)  (cytosol)
   Genes: Tepidimicrobiaceae_MAG_02__testmultiplegenomes.RAST.CDS.256 or Tepidimicrobiaceae_MAG_02__testmultiplegenomes.RAST.CDS.53

Tyrosine metabolism
1. 4 fumarylacetoacetate fumarylhydrolase, EC 3.7.1.2
   H+ + Fumarate + Acetoacetate <-> H2O + 4 Fumarylacetoacetate  (cytosol)
   Genes: Tepidimicrobiaceae_MAG_02__testmultiplegenomes.RAST.CDS.19

Valine, leucine and isoleucine biosynthesis
1. R01652
   H+ + 3-Carboxy-4-methyl-2-oxopentanoate -> CO2 + 4-Methyl-2-oxopentanoate  (cytosol)
   Genes: unknown gene

sedoheptulose bisphosphate bypass
1. ATP Sedoheptulose 7 phosphate 1 phosphotransferase, EC 2.7.1.11
   ATP + Sedoheptulose 7-phosphate -> H+ + ADP + Sedoheptulose 1,7-bisphosphate  (cytosol)
   Genes: Tepidimicrobiaceae_MAG_02__testmultiplegenomes.RAST.CDS.2307

Sulfur metabolism
1. thiosulfate cyanide sulfurtranserase, EC 2.8.1.1
   Thiosulfate + Hydrogen cyanide <-> H+ + Sulfite + Thiocyanate  (cytosol)
   Genes: Tepidimicrobiaceae_MAG_02__testmultiplegenomes.RAST.CDS.1701
2. adenosine 3 5 bisphosphate sulfite oxidized thioredoxin oxidoreductase 3 phosphoadenosine 5 phosphosulfate forming, EC 1.8.4.8
   3'-Phosphoadenylyl sulfate + Reduced thioredoxin -> H+ + Adenosine 3',5'-bisphosphate + Sulfite + Oxidized thioredoxin  (cytosol)
   Genes: Tepidimicrobiaceae_MAG_02__testmultiplegenomes.RAST.CDS.1217 or Tepidimicrobiaceae_MAG_02__testmultiplegenomes.RAST.CDS.966

L-lysine biosynthesis I
1. L Aspartate 4 semialdehyde hydro lyase adding pyruvate and cyclizing, EC 4.2.1.52
   Pyruvate + L-Aspartate 4-semialdehyde -> 2 H2O + H+ + 2,3-Dihydrodipicolinate  (cytosol)
   Genes: Tepidimicrobiaceae_MAG_02__testmultiplegenomes.RAST.CDS.1357

Tryptophan metabolism
1. Indole 3 acetamide amidohydrolase, EC 3.5.1.4
   H2O + ind3acam -> Ammonium + Indole 3 acetate  (cytosol)
   Genes: Tepidimicrobiaceae_MAG_02__testmultiplegenomes.RAST.CDS.1134
2. R04293
   2 Amino 3 carboxymuconate semialdehyde -> H2O + Quinolinate  (cytosol)
   Genes: unknown gene

Butanoate metabolism
1. R03544, EC 1.1.1.-
   H+ + NADH + Butanal -> NAD+ + Butanol  (cytosol)
   Genes: Tepidimicrobiaceae_MAG_02__testmultiplegenomes.RAST.CDS.182 or Tepidimicrobiaceae_MAG_02__testmultiplegenomes.RAST.CDS.250

Selenocompound metabolism
1. ATP selenide water phosphotransferase, EC 2.7.9.3
   ATP + H2O + Selenide -> 2 H+ + Phosphate + AMP + Selenophosphate  (cytosol)
   Genes: Tepidimicrobiaceae_MAG_02__testmultiplegenomes.RAST.CDS.2788

Cyanoamino acid metabolism
1. 5 Glutamyl peptide amino acid 5 glutamyltransferase, EC 2.3.2.2
   L-Glutamate + L-3-Cyanoalanine <-> H2O + Gamma-Glutamyl-beta-cyanoalanine  (cytosol)
   Genes: Tepidimicrobiaceae_MAG_02__testmultiplegenomes.RAST.CDS.2609

Lysine degradation
1. R04175
   6-Amino-2-oxohexanoate -> H2O + H+ + Delta1-Piperideine-2-carboxylate  (cytosol)
   Genes: unknown gene

Styrene degradation
1. R05551, EC 3.5.1.4
   H2O + Acrylamide -> Ammonium + Acrylic acid  (cytosol)
   Genes: Tepidimicrobiaceae_MAG_02__testmultiplegenomes.RAST.CDS.1134

rubber biosynthesis
1. Farnesyl diphosphate Isopentenyl diphosphate farnesyl cistransferase, EC 2.5.1.-
   Isopentenyl diphosphate + Farnesyl diphosphate -> H+ + Diphosphate + Trans,trans,cis-Geranylgeranyl diphosphate  (cytosol)
   Genes: Tepidimicrobiaceae_MAG_02__testmultiplegenomes.RAST.CDS.2714

poly(ribitol phosphate) wall teichoic acid biosynthesis I (B. subtilis)
1. UDP N acetyl D mannosamine N acetyl beta D glucosaminyldiphosphoundecaprenol beta 1 4 N acetylmannosaminyltransferase, EC 2.4.1.187
   UDP-N-acetyl-D-mannosamine + Undecaprenyl diphospho N-acetyl-glucosamine <-> UDP + acbdma14gapuc  (cytosol)
   Genes: Tepidimicrobiaceae_MAG_02__testmultiplegenomes.RAST.CDS.1253

Aminobenzoate degradation
1. Acylamide aminohydrolase, EC 3.5.1.4
   H2O + bzam -> Ammonium + Benzoate  (cytosol)
   Genes: Tepidimicrobiaceae_MAG_02__testmultiplegenomes.RAST.CDS.1134

adenosylcobalamin biosynthesis II (aerobic)
1. S adenosyl L methionine uroporphyrinogen III C methyltransferase, EC 2.1.1.107
   S-Adenosyl-L-methionine + Uroporphyrinogen III <-> H+ + S-Adenosyl-L-homocysteine + pre1  (cytosol)
   Genes: Tepidimicrobiaceae_MAG_02__testmultiplegenomes.RAST.CDS.1222
2. S adenosyl L methionine precorrin 1 C methyltransferase, EC 2.1.1.107
   S-Adenosyl-L-methionine + pre1 <-> S-Adenosyl-L-homocysteine + Dihydrosirohydrochlorin  (cytosol)
   Genes: Tepidimicrobiaceae_MAG_02__testmultiplegenomes.RAST.CDS.1222

ophiobolin F biosynthesis
1. geranylgeranyl diphosphate isopentenyl diphosphate transtransferase, EC 2.5.1.81
   Isopentenyl diphosphate + Geranylgeranyl diphosphate -> H+ + Diphosphate + All trans Pentaprenyl diphosphate  (cytosol)
   Genes: Tepidimicrobiaceae_MAG_02__testmultiplegenomes.RAST.CDS.1590

S-adenosyl-L-methionine cycle I
1. S ribosylhomocysteine lyase, EC 4.4.1.21
   S-Ribosyl-L-homocysteine -> 4,5-dihydroxy-2,3-pentanedione + L-Homocysteine  (cytosol)
   Genes: Tepidimicrobiaceae_MAG_02__testmultiplegenomes.RAST.CDS.1198

Lipoic acid metabolism
1. ATP lipoate adenylyltransferase, EC 2.7.7.63
   ATP + Lipoate -> Diphosphate + Lipoyl-AMP(1-)  (cytosol)
   Genes: Tepidimicrobiaceae_MAG_02__testmultiplegenomes.RAST.CDS.1330 or Tepidimicrobiaceae_MAG_02__testmultiplegenomes.RAST.CDS.1848
2. ATP lipoate adenylyltransferase, EC 2.7.7.63
   ATP + Lipoate -> Diphosphate + Lipoyl-AMP(1-)  (cytosol)
   Genes: Tepidimicrobiaceae_MAG_02__testmultiplegenomes.RAST.CDS.1848 or Tepidimicrobiaceae_MAG_02__testmultiplegenomes.RAST.CDS.1330

9-decynoate biosynthesis
1. acyl acyl carrier protein synthetase n C10 0, EC 6.2.1.20
   ATP + ACP + Decanoate (n-C10:0) -> H+ + Diphosphate + AMP + Decanoyl-ACP (n-C10:0ACP)  (cytosol)
   Genes: Tepidimicrobiaceae_MAG_02__testmultiplegenomes.RAST.CDS.836 or Tepidimicrobiaceae_MAG_02__testmultiplegenomes.RAST.CDS.2808

enterobacterial common antigen biosynthesis
1. UDP N acetyl D glucosamine undecaprenyl phosphate N acetyl D glucosamine phosphotransferase, EC 2.7.8.33
   UDP-N-acetyl-D-glucosamine + Undecaprenyl phosphate <-> UMP + Undecaprenyl diphospho N-acetyl-glucosamine  (cytosol)
   Genes: Tepidimicrobiaceae_MAG_02__testmultiplegenomes.RAST.CDS.2131 or Tepidimicrobiaceae_MAG_02__testmultiplegenomes.RAST.CDS.551

muropeptide degradation
1. RXN0 5228c, EC 5.1.1.-, 5.1.1.20
   L-alanine-D-glutamate <-> L-alanine-L-glutamate  (cytosol)
   Genes: Tepidimicrobiaceae_MAG_02__testmultiplegenomes.RAST.CDS.955

superpathway of chorismate metabolism
1. 1 4 dihydroxy 2 naphthoate octaprenyltransferase, EC 2.5.1.74
   1,4-Dihydroxy-2-naphthoate + All-trans-Octaprenyl diphosphate -> Diphosphate + CO2 + 2-Demethylmenaquinol 8  (cytosol)
   Genes: unknown gene
2. ADOMET DMK METHYLTRANSFER RXNc, EC 2.1.1.163
   S-Adenosyl-L-methionine + 2-Demethylmenaquinol 8 -> H+ + S-Adenosyl-L-homocysteine + Menaquinol 8  (cytosol)
   Genes: unknown gene

ATP biosynthesis
1. F1 ATPase, EC 3.6.3.14, 7.1.2.2
   ADP [cytosol] + Phosphate [cytosol] + 4 H+ [extracellular space] <-> ATP [cytosol] + H2O [cytosol] + 3 H+ [cytosol]
   Genes: Tepidimicrobiaceae_MAG_02__testmultiplegenomes.RAST.CDS.724 or (Tepidimicrobiaceae_MAG_02__testmultiplegenomes.RAST.CDS.719 and Tepidimicrobiaceae_MAG_02__testmultiplegenomes.RAST.CDS.720 and Tepidimicrobiaceae_MAG_02__testmultiplegenomes.RAST.CDS.721 and (Tepidimicrobiaceae_MAG_02__testmultiplegenomes.RAST.CDS.1724 or Tepidimicrobiaceae_MAG_02__testmultiplegenomes.RAST.CDS.718)) or Tepidimicrobiaceae_MAG_02__testmultiplegenomes.RAST.CDS.725

Lipid A-core biosynthesis (E. coli K-12)
1. RXN0 5118c, EC 2.4.-.-
   3 H+ + ADP-L-glycero-D-manno-heptose + KDO(2)-lipid (A) -> ADP + Heptosyl-kdo2-lipidA  (cytosol)
   Genes: unknown gene
2. RXN0 5061c, EC 2.-.-.-
   ADP-L-glycero-D-manno-heptose + Heptosyl-kdo2-lipidA -> ADP + Heptosyl-heptosyl-kdo2-lipidA  (cytosol)
   Genes: unknown gene

aerobic respiration I (cytochrome c)
1. dihydronicotinamide adenine dinucleotide coenzyme Q reductase, EC 1.6.5.2, 1.6.5.3, 1.6.5.9
   H+ + NADH + Ubiquinone-8 -> NAD+ + Ubiquinol-8  (cytosol)
   Genes: Tepidimicrobiaceae_MAG_02__testmultiplegenomes.RAST.CDS.2336

S-methyl-5'-thioadenosine degradation III
1. S methyl 5 thioadenosine amidohydrolase, EC 3.5.4.31
   H2O + H+ + 5-Methylthioadenosine -> Ammonium + 5'-Deoxy-5'-methylthioinosine  (cytosol)
   Genes: Tepidimicrobiaceae_MAG_02__testmultiplegenomes.RAST.CDS.1266 or (Tepidimicrobiaceae_MAG_02__testmultiplegenomes.RAST.CDS.1605 or Tepidimicrobiaceae_MAG_02__testmultiplegenomes.RAST.CDS.1266)

thiamine diphosphate biosynthesis I (E. coli)
1. thiamin phosphate synthase, EC 2.5.1.3
   2 H+ + 2-Methyl-4-amino-5-hydroxymethylpyrimidine diphosphate + 2-[(2R,5Z)-2-Carboxy-4-methylthiazol-5(2H)-ylidene]ethyl phosphate -> Diphosphate + CO2 + Thiamin monophosphate  (cytosol)
   Genes: Tepidimicrobiaceae_MAG_02__testmultiplegenomes.RAST.CDS.939

L-lysine degradation VII
1. RXN 8243c
   Hydrogen peroxide + 6-Amino-2-oxohexanoate -> H2O + CO2 + 5-Aminopentanoate  (cytosol)
   Genes: unknown gene

cytidylyl molybdenum cofactor biosynthesis
1. molybdenum cofactor cytidylyltransferase, EC 2.7.7.76
   CTP + Mo-molybdopterin <-> Diphosphate + MCD  (cytosol)
   Genes: Tepidimicrobiaceae_MAG_02__testmultiplegenomes.RAST.CDS.2630

UDP-N-acetyl-beta-L-fucosamine biosynthesis
1. UDP 2 acetamido 2 6 dideoxy beta L talose 2 epimerase, EC 5.1.3.28
   UDP-2-acetamido-2,6-dideoxy-beta-L-talose <-> UDP-2-acetamido-2,6-dideoxy-L-galactose(2-)  (cytosol)
   Genes: Tepidimicrobiaceae_MAG_02__testmultiplegenomes.RAST.CDS.647 or Tepidimicrobiaceae_MAG_02__testmultiplegenomes.RAST.CDS.633

methylerythritol phosphate pathway I
1. R_rxn43581, EC 1.17.7.3
   H2O + 1-hydroxy-2-methyl-2-(E)-butenyl 4-diphosphate + Oxidized-flavodoxins <-> 2 H+ + 2-C-methyl-D-erythritol 2,4-cyclodiphosphate + Reduced-flavodoxins  (cytosol)
   Genes: Tepidimicrobiaceae_MAG_02__testmultiplegenomes.RAST.CDS.2711

methanogenesis from H2 and CO2
1. R_rxn46184, EC 1.2.7.12
   H2O + 2 Oxidized ferredoxin + Formyl-methanofurans <-> H+ + CO2 + 2 Reduced ferredoxin + Methanofurans  (cytosol)
   Genes: Tepidimicrobiaceae_MAG_02__testmultiplegenomes.RAST.CDS.617

prenylated FMNH2 biosynthesis
1. R_rxn46694, EC 2.5.1.129
   Reduced FMN + DMAP <-> Phosphate + 3,3,4,5-tetramethyl-7-[(2S,3S,4R)-2,3,4-trihydroxy-5-(phosphonatooxy)pentyl]-2,3-dihydro-1H,7H-naphtho[1,8-fg]pteridine-9,11(8H,10H)-dione  (cytosol)
   Genes: Tepidimicrobiaceae_MAG_02__testmultiplegenomes.RAST.CDS.689